Pathway: Biosynthesis of secondary metabolites - Zymomonas mobilis subsp. mobilis CP4 = NRRL B-14023 (part 2 of 2)
KEGG pathway zmc01110
Organism: Zymomonas mobilis subsp. mobilis CP4 = NRRL B-14023 (Prokaryotes > Bacteria > Alphaproteobacteria > Zymomonas)
The steps and any description are KEGG's general ones. This genome's genes are matched to them by orthology.

[Further reactions]
Hydroxypyruvate <=> D-Glycerate. D-Glycerate + NADP+ <=> Hydroxypyruvate + NADPH + H+ (R01392, EC 1.1.1.79, 1.1.1.81). Catalysed by glyoxylate/hydroxypyruvate reductase: ghrA.
Glycine <=> Ammonia. Glycine + Tetrahydrofolate + NAD+ <=> 5,10-Methylenetetrahydrofolate + Ammonia + CO2 + NADH + H+ (R01221, EC 1.4.1.27). Catalysed by dihydrolipoyl dehydrogenase: lpd (A265_00761).
Demethylmenaquinol <=> Menaquinol. Demethylmenaquinol + S-Adenosyl-L-methionine <=> Menaquinol + S-Adenosyl-L-homocysteine (R09736, EC 2.1.1.163). Catalysed by demethylmenaquinone methyltransferase / 2-methoxy-6-polyprenyl-1,4-benzoquinol methylase: ubiE.
D-Mannose 6-phosphate <=> D-Mannose 1-phosphate (R01818, EC 5.4.2.8). Catalysed by phosphomannomutase: algC (A265_00921).
Glycine <=> 5-Aminolevulinate. Succinyl-CoA + Glycine <=> 5-Aminolevulinate + CoA + CO2 (R00830, EC 2.3.1.37). Catalysed by 5-aminolevulinate synthase: hemA (A265_00135).
Anthraniloyl-CoA <=> 2-Methylquinolin-4-ol. Anthraniloyl-CoA + 2 Malonyl-CoA <=> 2-Methylquinolin-4-ol + 3 CO2 + 3 CoA (R12049, EC 2.3.1.-). Catalysed by acyl carrier protein: acpP (A265_00061), A265_00070.
Indoleglycerol phosphate <=> Indole. Indoleglycerol phosphate <=> Indole + D-Glyceraldehyde 3-phosphate (R02340, EC 4.2.1.20). Catalysed by tryptophan synthase alpha chain: trpA; tryptophan synthase beta chain: trpB.
L-Methionine <=> S-Adenosyl-L-methionine. Orthophosphate + Diphosphate + S-Adenosyl-L-methionine <=> ATP + L-Methionine + H2O (R00177, EC 2.5.1.6). Catalysed by S-adenosylmethionine synthetase: metK (A265_00972).
Acetyl-CoA + Oxaloacetate <=> Citrate. Citrate + CoA <=> Acetyl-CoA + H2O + Oxaloacetate (R00351, EC 2.3.3.1). Catalysed by citrate synthase: aarA (A265_01233).
Citrate <=> cis-Aconitate. Citrate <=> cis-Aconitate + H2O (R01325, EC 4.2.1.3). Catalysed by aconitate hydratase A / 2-methylisocitrate dehydratase: citB (A265_00727).
cis-Aconitate <=> Isocitrate. Isocitrate <=> cis-Aconitate + H2O (R01900, EC 4.2.1.3). Catalysed by aconitate hydratase A / 2-methylisocitrate dehydratase: citB.
L-Arogenate <=> L-Phenylalanine. L-Arogenate <=> L-Phenylalanine + H2O + CO2 (R00691, EC 4.2.1.51). Catalysed by prephenate dehydratase: pheA.
L-Glutamate + L-Cysteine => gamma-L-Glutamyl-L-cysteine. ATP + L-Glutamate + L-Cysteine <=> ADP + Orthophosphate + gamma-L-Glutamyl-L-cysteine (R00894, EC 6.3.2.2). Catalysed by glutamate---cysteine ligase: gshA (A265_01600).
trans,trans-Farnesyl diphosphate <=> di-trans,poly-cis-Undecaprenyl diphosphate. trans,trans-Farnesyl diphosphate + 8 Isopentenyl diphosphate <=> di-trans,poly-cis-Undecaprenyl diphosphate + 8 Diphosphate (R06447, EC 2.5.1.31). Catalysed by undecaprenyl diphosphate synthase: uppS (A265_00179).
trans,trans-Farnesyl diphosphate <=> all-trans-Octaprenyl diphosphate. trans,trans-Farnesyl diphosphate + 5 Isopentenyl diphosphate <=> all-trans-Octaprenyl diphosphate + 5 Diphosphate (R09248, EC 2.5.1.90). Catalysed by octaprenyl-diphosphate synthase: ispB (A265_00708).
Acyl-carrier protein + Malonyl-CoA <=> Malonyl-[acyl-carrier protein]. Malonyl-CoA + Acyl-carrier protein <=> CoA + Malonyl-[acyl-carrier protein] (R01626, EC 2.3.1.39). Catalysed by [acyl-carrier-protein] S-malonyltransferase: fabD (A265_00111).
Acetyl-CoA <=> Malonyl-CoA. ATP + Acetyl-CoA + HCO3- <=> ADP + Orthophosphate + Malonyl-CoA (R00742, EC 6.4.1.2). Catalysed by acetyl-CoA carboxylase, biotin carboxylase subunit: accC (A265_00556); acetyl-CoA carboxylase carboxyl transferase subunit alpha: accA (A265_00676); acetyl-CoA carboxylase carboxyl transferase subunit beta: accD (A265_00691); acetyl-CoA carboxylase biotin carboxyl carrier protein: accB (A265_00555).
Malonyl-CoA <=> Dodecanoyl-[acyl-carrier protein]. Malonyl-CoA + Acetyl-CoA <=> Dodecanoyl-[acyl-carrier protein] (R11671). Catalysed by 3-oxoacyl-[acyl-carrier protein] reductase: A265_00112, A265_00501; enoyl-[acyl-carrier protein] reductase I: fabI (A265_01469); [acyl-carrier-protein] S-malonyltransferase: fabD.
L-Aspartate <=> Oxaloacetate. L-Aspartate + 2-Oxoglutarate <=> Oxaloacetate + L-Glutamate (R00355, EC 2.6.1.1). Catalysed by aspartate aminotransferase: A265_00919.
Pyruvate <=> Phosphoenolpyruvate. ATP + Pyruvate <=> ADP + Phosphoenolpyruvate (R00200, EC 2.7.1.40). Catalysed by pyruvate kinase: pyk (A265_01081).
Pyruvate <=> Acetyl-CoA. Pyruvate + CoA + NAD+ <=> Acetyl-CoA + CO2 + NADH + H+ (R00209, EC 1.2.1.104). Catalysed by pyruvate dehydrogenase E1 component subunit alpha: acoA (A265_01551); pyruvate dehydrogenase E1 component subunit beta: bfmBAB (A265_01552); dihydrolipoyl dehydrogenase: lpd; pyruvate dehydrogenase E2 component (dihydrolipoyllysine-residue acetyltransferase): pdhC (A265_00763).
L-Tyrosine <=> 3-(4-Hydroxyphenyl)pyruvate. L-Tyrosine + 2-Oxoglutarate <=> 3-(4-Hydroxyphenyl)pyruvate + L-Glutamate (R00734, EC 2.6.1.1, 2.6.1.57, 2.6.1.9). Catalysed by aspartate aminotransferase: A265_00919; histidinol-phosphate aminotransferase: hisC2, A265_00844, hisC; aromatic-amino-acid transaminase: tyrB.
Dimethylallyl diphosphate <=> tRNA containing 6-isopentenyladenosine. Dimethylallyl diphosphate + tRNA adenine <=> Diphosphate + tRNA containing 6-isopentenyladenosine (R01122, EC 2.5.1.75). Catalysed by tRNA dimethylallyltransferase: miaA (A265_00193).
Dimethylallyl diphosphate <=> 1-Hydroxy-2-methyl-2-butenyl 4-diphosphate. Dimethylallyl diphosphate + 2 Oxidized ferredoxin + H2O <=> 1-Hydroxy-2-methyl-2-butenyl 4-diphosphate + 2 Reduced ferredoxin + 2 H+ (R08210, EC 1.17.7.4). Catalysed by 4-hydroxy-3-methylbut-2-en-1-yl diphosphate reductase: ispH.
Menaquinone <=> Menaquinol. Menaquinone + H+ + NADH <=> Menaquinol + NAD+ (R02964, EC 1.6.5.2). Catalysed by NAD(P)H dehydrogenase (quinone): wrbA (A265_00019).
Phylloquinol <=> Phylloquinone. Phylloquinone + NADH + H+ <=> Phylloquinol + NAD+ (R03816, EC 1.6.5.2). Catalysed by NAD(P)H dehydrogenase (quinone): wrbA.
Diacetyl <=> (S)-Acetoin. Diacetyl + NADH + H+ <=> (S)-Acetoin + NAD+ (R09078, EC 1.1.1.304). Catalysed by meso-butanediol dehydrogenase / (S,S)-butanediol dehydrogenase / diacetyl reductase: cpnA (A265_00937).
2-Oxoglutarate <=> Succinyl-CoA. 2-Oxoglutarate + CoA + NAD+ <=> Succinyl-CoA + CO2 + NADH + H+ (R08549, EC 1.2.1.105). Catalysed by dihydrolipoyl dehydrogenase: lpd.
L-Glutamate <=> 2-Oxoglutarate. 2 L-Glutamate + NADP+ <=> L-Glutamine + 2-Oxoglutarate + NADPH + H+ (R00114, EC 1.4.1.13). Catalysed by glutamate synthase (NADPH) large chain: gltB (A265_00212); glutamate synthase (NADPH) small chain: gltD (A265_00213).
L-Glutamate <=> L-Glutamyl 5-phosphate. ATP + L-Glutamate <=> ADP + L-Glutamyl 5-phosphate (R00239, EC 2.7.2.11). Catalysed by glutamate 5-kinase: proB (A265_01031).
L-Glutamate <=> N-Acetyl-L-glutamate. Acetyl-CoA + L-Glutamate <=> CoA + N-Acetyl-L-glutamate (R00259, EC 2.3.1.1). Catalysed by glutamate N-acetyltransferase / amino-acid N-acetyltransferase: argJ (A265_00387).
N-Acetyl-L-glutamate <=> N-Acetyl-L-glutamate 5-phosphate. ATP + N-Acetyl-L-glutamate <=> ADP + N-Acetyl-L-glutamate 5-phosphate (R02649, EC 2.7.2.8). Catalysed by acetylglutamate kinase: argB (A265_01651).
Uroporphyrinogen I <=> Coproporphyrinogen I. Uroporphyrinogen I <=> Coproporphyrinogen I + 4 CO2 (R04972, EC 4.1.1.37). Catalysed by uroporphyrinogen decarboxylase: hemE.
3-Phospho-D-glycerate <=> 3-Phospho-D-glyceroyl phosphate. ATP + 3-Phospho-D-glycerate <=> ADP + 3-Phospho-D-glyceroyl phosphate (R01512, EC 2.7.2.3). Catalysed by phosphoglycerate kinase: pgk (A265_01059).
3-Phospho-D-glycerate <=> 3-Phosphonooxypyruvate. 3-Phospho-D-glycerate + NAD+ <=> 3-Phosphonooxypyruvate + NADH + H+ (R01513, EC 1.1.1.95). Catalysed by D-3-phosphoglycerate dehydrogenase / 2-oxoglutarate reductase: serA (A265_01476).
L-Serine <=> Pyruvate. L-Serine <=> Pyruvate + Ammonia (R00220, EC 4.3.1.17, 4.3.1.19). Catalysed by L-serine dehydratase: sdaB (A265_01049); threonine dehydratase: tdcB (A265_00065).
L-Serine <=> O-Phospho-L-serine. O-Phospho-L-serine + H2O <=> L-Serine + Orthophosphate (R00582, EC 3.1.3.3). Catalysed by phosphoserine phosphatase: serB (A265_00194).
O-Phospho-L-serine <=> 3-Phosphonooxypyruvate. O-Phospho-L-serine + 2-Oxoglutarate <=> 3-Phosphonooxypyruvate + L-Glutamate (R04173, EC 2.6.1.52). Catalysed by phosphoserine aminotransferase: serC (A265_01477).
L-Cystathionine <=> L-Homocysteine. L-Cystathionine + H2O <=> L-Homocysteine + Ammonia + Pyruvate (R01286, EC 4.4.1.13). Catalysed by cysteine-S-conjugate beta-lyase: metC (A265_00928).
L-Homocysteine <=> L-Methionine. 5-Methyltetrahydrofolate + L-Homocysteine <=> Tetrahydrofolate + L-Methionine (R00946, EC 2.1.1.13). Catalysed by 5-methyltetrahydrofolate--homocysteine methyltransferase: A265_01421, metH (A265_01422).
2-(2'-Methylthio)ethylmalic acid <=> 3-(2'-Methylthio)ethylmalic acid (R08620, EC 4.2.1.170). Catalysed by 3-isopropylmalate/(R)-2-methylmalate dehydratase large subunit: leuC.
2-Oxo-5-methylthiopentanoic acid <=> Homomethionine. 2-Oxo-5-methylthiopentanoic acid + L-Amino acid <=> Homomethionine + 2-Oxo acid (R08622, EC 2.6.1.-). Catalysed by branched-chain amino acid aminotransferase: ilvE, pabC.
L-Homocysteine <=> L-Methionine. 5-Methyltetrahydropteroyltri-L-glutamate + L-Homocysteine <=> Tetrahydropteroyltri-L-glutamate + L-Methionine (R04405, EC 2.1.1.14). Catalysed by 5-methyltetrahydropteroyltriglutamate--homocysteine methyltransferase: metE (A265_00317).
D-Glycerate <=> 2-Phospho-D-glycerate. D-Glycerate + ATP <=> 2-Phospho-D-glycerate + ADP (R08572, EC 2.7.1.165). Catalysed by glycerate 2-kinase: glxK (A265_01158).
2-Phospho-D-glycerate <=> Phosphoenolpyruvate. 2-Phospho-D-glycerate <=> Phosphoenolpyruvate + H2O (R00658, EC 4.2.1.11). Catalysed by enolase 1/2/3: eno (A265_01549).
2-Phospho-D-glycerate <=> 3-Phospho-D-glycerate (R01518, EC 5.4.2.11). Catalysed by 2,3-bisphosphoglycerate-dependent phosphoglycerate mutase: gpmA (A265_00092).
Ammonia <=> L-Glutamine. L-Glutamine + H2O <=> L-Glutamate + Ammonia (R00256, EC 3.5.1.2, 6.3.5.5). Catalysed by carbamoyl-phosphate synthase large subunit: carB; carbamoyl-phosphate synthase small subunit: carA; phosphoribosylformylglycinamidine synthase subunit PurQ / glutaminase: purQ (A265_01617).
L-Proline <=> (S)-1-Pyrroline-5-carboxylate. L-Proline + NAD+ <=> (S)-1-Pyrroline-5-carboxylate + NADH + H+ (R01248, EC 1.5.1.2). Catalysed by pyrroline-5-carboxylate reductase: A265_00047, A265_00942.
L-Proline <=> (S)-1-Pyrroline-5-carboxylate. L-Proline + NADP+ <=> (S)-1-Pyrroline-5-carboxylate + NADPH + H+ (R01251, EC 1.5.1.2). Catalysed by pyrroline-5-carboxylate reductase: A265_00047, A265_00942.
CDP-diacylglycerol <=> Phosphatidylserine. CDP-diacylglycerol + L-Serine <=> CMP + Phosphatidylserine (R01800, EC 2.7.8.8). Catalysed by CDP-diacylglycerol---serine O-phosphatidyltransferase: A265_00172.
Phosphatidylserine <=> Phosphatidylethanolamine. Phosphatidylserine <=> Phosphatidylethanolamine + CO2 (R02055, EC 4.1.1.65). Catalysed by phosphatidylserine decarboxylase: A265_00171.
Phosphatidate <=> CDP-diacylglycerol. CTP + Phosphatidate <=> Diphosphate + CDP-diacylglycerol (R01799, EC 2.7.7.41). Catalysed by phosphatidate cytidylyltransferase: cdsA (A265_00180).
Phosphatidate <=> 1-Acyl-sn-glycerol 3-phosphate. Phosphatidate + CoA <=> 1-Acyl-sn-glycerol 3-phosphate + Acyl-CoA (R02241, EC 2.3.1.51). Catalysed by 1-acyl-sn-glycerol-3-phosphate acyltransferase: A265_00846.
L-Glutamate 5-semialdehyde <=> L-Glutamyl 5-phosphate. L-Glutamate 5-semialdehyde + Orthophosphate + NADP+ <=> L-Glutamyl 5-phosphate + NADPH + H+ (R03313, EC 1.2.1.41). Catalysed by glutamate-5-semialdehyde dehydrogenase: proA (A265_01499).
N-Acetyl-L-glutamate 5-semialdehyde <=> N-Acetyl-L-glutamate 5-phosphate. N-Acetyl-L-glutamate 5-semialdehyde + Orthophosphate + NADP+ <=> N-Acetyl-L-glutamate 5-phosphate + NADPH + H+ (R03443, EC 1.2.1.38). Catalysed by N-acetyl-gamma-glutamyl-phosphate reductase: argC (A265_00495).
L-Ornithine <=> Putrescine. L-Ornithine <=> Putrescine + CO2 (R00670, EC 4.1.1.17). Catalysed by ornithine decarboxylase: ldc (A265_00297).
sn-Glycerol 3-phosphate <=> Glycerone phosphate. sn-Glycerol 3-phosphate + NAD+ <=> Glycerone phosphate + NADH + H+ (R00842, EC 1.1.1.94). Catalysed by glycerol-3-phosphate dehydrogenase (NAD(P)+): gpsA (A265_01266).
sn-Glycerol 3-phosphate <=> Glycerone phosphate. sn-Glycerol 3-phosphate + NADP+ <=> Glycerone phosphate + NADPH + H+ (R00844, EC 1.1.1.94). Catalysed by glycerol-3-phosphate dehydrogenase (NAD(P)+): gpsA.
sn-Glycerol 3-phosphate <=> 1-Acyl-sn-glycerol 3-phosphate. Acyl phosphate + sn-Glycerol 3-phosphate <=> 1-Acyl-sn-glycerol 3-phosphate + Orthophosphate (R12241, EC 2.3.1.275). Catalysed by acyl phosphate:glycerol-3-phosphate acyltransferase: plsY (A265_00138).
D-Ribulose 5-phosphate <=> D-Xylulose 5-phosphate (R01529, EC 5.1.3.1). Catalysed by ribulose-phosphate 3-epimerase: rpe (A265_01189).
2-Polyprenyl-6-methoxyphenol <=> 2-Polyprenyl-6-methoxy-1,4-benzoquinone. 2-Polyprenyl-6-methoxyphenol + Oxygen <=> 2-Polyprenyl-6-methoxy-1,4-benzoquinone + H2O (R08773, EC 1.14.13.-). Catalysed by 2-octaprenyl-6-methoxyphenol hydroxylase: ubiH.
2-Polyprenyl-6-methoxy-1,4-benzoquinone <=> 2-Polyprenyl-3-methyl-6-methoxy-1,4-benzoquinone. 2-Polyprenyl-6-methoxy-1,4-benzoquinone + S-Adenosyl-L-methionine <=> 2-Polyprenyl-3-methyl-6-methoxy-1,4-benzoquinone + S-Adenosyl-L-homocysteine (R08774). Catalysed by demethylmenaquinone methyltransferase / 2-methoxy-6-polyprenyl-1,4-benzoquinol methylase: ubiE.
2-Polyprenyl-3-methyl-6-methoxy-1,4-benzoquinone <=> 2-Polyprenyl-3-methyl-5-hydroxy-6-methoxy-1,4-benzoquinone. 2-Polyprenyl-3-methyl-6-methoxy-1,4-benzoquinone + Reduced acceptor + Oxygen <=> 2-Polyprenyl-3-methyl-5-hydroxy-6-methoxy-1,4-benzoquinone + Acceptor + H2O (R08775, EC 1.14.13.-). Catalysed by 3-demethoxyubiquinol 3-hydroxylase: coq7.
D-Fructose 1,6-bisphosphate <=> Glycerone phosphate + D-Glyceraldehyde 3-phosphate (R01068, EC 4.1.2.13). Catalysed by fructose-bisphosphate aldolase, class II: fba (A265_01768); fructose-bisphosphate aldolase, class I: fbaB (A265_01058).
D-Glyceraldehyde 3-phosphate <=> Glycerone phosphate (R01015, EC 5.3.1.1). Catalysed by triosephosphate isomerase (TIM): tpiA (A265_00806).
D-Glyceraldehyde 3-phosphate <=> 3-Phospho-D-glyceroyl phosphate. D-Glyceraldehyde 3-phosphate + Orthophosphate + NAD+ <=> 3-Phospho-D-glyceroyl phosphate + NADH + H+ (R01061, EC 1.2.1.12). Catalysed by glyceraldehyde 3-phosphate dehydrogenase (phosphorylating): gap (A265_01060).
D-Glyceraldehyde 3-phosphate + D-Fructose 6-phosphate <=> D-Erythrose 4-phosphate + D-Xylulose 5-phosphate. D-Fructose 6-phosphate + D-Glyceraldehyde 3-phosphate <=> D-Erythrose 4-phosphate + D-Xylulose 5-phosphate (R01067, EC 2.2.1.1). Catalysed by transketolase: tktA (A265_01061).
D-Glyceraldehyde 3-phosphate + Sedoheptulose 7-phosphate <=> D-Xylulose 5-phosphate + D-Ribose 5-phosphate. Sedoheptulose 7-phosphate + D-Glyceraldehyde 3-phosphate <=> D-Ribose 5-phosphate + D-Xylulose 5-phosphate (R01641, EC 2.2.1.1). Catalysed by transketolase: tktA.
D-Ribose 5-phosphate <=> 5-Phospho-alpha-D-ribose 1-diphosphate. ATP + D-Ribose 5-phosphate <=> AMP + 5-Phospho-alpha-D-ribose 1-diphosphate (R01049, EC 2.7.6.1). Catalysed by ribose-phosphate pyrophosphokinase: prs (A265_01628).
D-Ribose 5-phosphate <=> D-Ribulose 5-phosphate (R01056, EC 5.3.1.6). Catalysed by ribose 5-phosphate isomerase B: rpiB (A265_00134).
D-Fructose 6-phosphate <=> D-Fructose 1,6-bisphosphate. D-Fructose 1,6-bisphosphate + H2O <=> D-Fructose 6-phosphate + Orthophosphate (R00762, EC 3.1.3.11). Catalysed by fructose-1,6-bisphosphatase II / sedoheptulose-1,7-bisphosphatase: glpX (A265_00791).
2-Oxoadipate <=> Glutaryl-CoA. 2-Oxoadipate + CoA + NAD+ <=> Glutaryl-CoA + CO2 + NADH + H+ (R01933, EC 1.2.1.-). Catalysed by dihydrolipoyl dehydrogenase: lpd.
Indole <=> L-Tryptophan. L-Serine + Indole <=> L-Tryptophan + H2O (R00674, EC 4.2.1.20). Catalysed by tryptophan synthase alpha chain: trpA; tryptophan synthase beta chain: trpB.
L-Arginine <=> Urea + L-Ornithine. L-Arginine + H2O <=> L-Ornithine + Urea (R00551, EC 3.5.3.1). Catalysed by arginase: arg (A265_00834).
Agmatine <=> N-Carbamoylputrescine. Agmatine + H2O <=> N-Carbamoylputrescine + Ammonia (R01416, EC 3.5.3.12). Catalysed by agmatine deiminase: aguA (A265_01754).
Prephenate <=> 3-(4-Hydroxyphenyl)pyruvate. Prephenate + NAD+ <=> 3-(4-Hydroxyphenyl)pyruvate + CO2 + NADH + H+ (R01728, EC 1.3.1.12). Catalysed by cyclohexadieny/prephenate dehydrogenase: tyrC.
Isocitrate <=> Oxalosuccinate. Isocitrate + NADP+ <=> Oxalosuccinate + NADPH + H+ (R01899, EC 1.1.1.42). Catalysed by isocitrate dehydrogenase: icd (A265_00726).
Oxalosuccinate <=> 2-Oxoglutarate. Oxalosuccinate <=> 2-Oxoglutarate + CO2 (R00268, EC 1.1.1.42). Catalysed by isocitrate dehydrogenase: icd.
(S)-Malate <=> Fumarate. (S)-Malate <=> Fumarate + H2O (R01082, EC 4.2.1.2). Catalysed by fumarate hydratase, class I: fumA (A265_00043).
alpha-D-Glucose 6-phosphate <=> beta-D-Glucose 6-phosphate (R02739, EC 5.3.1.9). Catalysed by glucose-6-phosphate isomerase: pgi (A265_00122).
beta-D-Glucose 6-phosphate <=> D-Glucono-1,5-lactone 6-phosphate. beta-D-Glucose 6-phosphate + NADP+ <=> D-Glucono-1,5-lactone 6-phosphate + NADPH + H+ (R02736, EC 1.1.1.363, 1.1.1.49). Catalysed by glucose-6-phosphate 1-dehydrogenase: zwf (A265_00896).
D-Glucono-1,5-lactone 6-phosphate <=> 6-Phospho-D-gluconate. D-Glucono-1,5-lactone 6-phosphate + H2O <=> 6-Phospho-D-gluconate (R02035, EC 3.1.1.31). Catalysed by 6-phosphogluconolactonase: pgl (A265_01665).
beta-D-Glucose 6-phosphate <=> D-Glucono-1,5-lactone 6-phosphate. beta-D-Glucose 6-phosphate + NAD+ <=> D-Glucono-1,5-lactone 6-phosphate + NADH + H+ (R10907, EC 1.1.1.363). Catalysed by glucose-6-phosphate 1-dehydrogenase: zwf.
alpha-D-Glucose 6-phosphate <=> beta-D-Fructose 6-phosphate (R02740, EC 5.3.1.9). Catalysed by glucose-6-phosphate isomerase: pgi.
alpha-D-Glucose 6-phosphate <=> D-Fructose 6-phosphate (R13199, EC 5.3.1.9). Catalysed by glucose-6-phosphate isomerase: pgi.
D-Glucose 6-phosphate <=> D-Glucose. ATP + D-Glucose <=> ADP + D-Glucose 6-phosphate (R00299, EC 2.7.1.2). Catalysed by glucokinase: glk (A265_00894).
D-Glucose <=> D-Glucono-1,5-lactone. D-Glucose + Quinone <=> D-Glucono-1,5-lactone + Hydroquinone (R00305, EC 1.1.5.9). Catalysed by glucose dehydrogenase: A265_00511.
D-Glucono-1,5-lactone <=> D-Gluconic acid. D-Glucono-1,5-lactone + H2O <=> D-Gluconic acid (R01519, EC 3.1.1.17). Catalysed by gluconolactonase: gnl (A265_01511).
D-Gluconic acid <=> 6-Phospho-D-gluconate. ATP + D-Gluconic acid <=> ADP + 6-Phospho-D-gluconate (R01737, EC 2.7.1.12). Catalysed by gluconokinase: gntK (A265_01410).
D-Glucose 6-phosphate <=> D-Fructose 6-phosphate (R00771, EC 5.3.1.9). Catalysed by glucose-6-phosphate isomerase: pgi.
1D-myo-Inositol 3-phosphate <=> myo-Inositol. 1D-myo-Inositol 3-phosphate + H2O <=> myo-Inositol + Orthophosphate (R01187, EC 3.1.3.25). Catalysed by myo-inositol-1(or 4)-monophosphatase: A265_00926.
myo-Inositol <=> 2,4,6/3,5-Pentahydroxycyclohexanone. myo-Inositol + NAD+ <=> 2,4,6/3,5-Pentahydroxycyclohexanone + NADH + H+ (R01183, EC 1.1.1.18). Catalysed by myo-inositol 2-dehydrogenase / D-chiro-inositol 1-dehydrogenase: iolG (A265_01771).
L-Homoserine <=> O-Succinyl-L-homoserine. Succinyl-CoA + L-Homoserine <=> CoA + O-Succinyl-L-homoserine (R01777, EC 2.3.1.46). Catalysed by homoserine O-acetyltransferase/O-succinyltransferase: metX (A265_01016).
Succinate <=> Succinyl-CoA. ATP + Succinate + CoA <=> ADP + Orthophosphate + Succinyl-CoA (R00405, EC 6.2.1.5). Catalysed by succinyl-CoA synthetase alpha subunit: sucD (A265_00705); succinyl-CoA synthetase beta subunit: sucC (A265_01662).
L-Threonine <=> Glycine. L-Threonine <=> Glycine + Acetaldehyde (R00751, EC 4.1.2.48). Catalysed by threonine aldolase: ltaE (A265_00009).
L-Threonine <=> 2-Oxobutanoate. L-Threonine <=> 2-Oxobutanoate + Ammonia (R00996, EC 4.3.1.19). Catalysed by threonine dehydratase: tdcB.
Penicillin <=> Penicilloic acid. Penicillin + H2O <=> Penicilloic acid (R06363, EC 3.5.2.6). Catalysed by beta-lactamase class A: blaP (A265_01229).
Fe-coproporphyrin III <=> Coproporphyrin III. Fe-coproporphyrin III + 2 H+ <=> Coproporphyrin III + Fe2+ (R11329, EC 4.99.1.9). Catalysed by protoporphyrin/coproporphyrin ferrochelatase: hemH.
Aminofructose 6-phosphate <=> Iminoerythrose 4-phosphate. Aminofructose 6-phosphate + D-Ribose 5-phosphate <=> Iminoerythrose 4-phosphate + Sedoheptulose 7-phosphate (R06590, EC 2.2.1.1). Catalysed by transketolase: tktA.
AMP <=> ADP. ATP + AMP <=> 2 ADP (R00127, EC 2.7.4.3). Catalysed by adenylate kinase: adk (A265_00733).
IMP <=> 1-(5'-Phosphoribosyl)-5-formamido-4-imidazolecarboxamide. IMP + H2O <=> 1-(5'-Phosphoribosyl)-5-formamido-4-imidazolecarboxamide (R01127, EC 3.5.4.10). Catalysed by phosphoribosylaminoimidazolecarboxamide formyltransferase / IMP cyclohydrolase: purH (A265_01181).
IMP <=> Xanthosine 5'-phosphate. IMP + NAD+ + H2O <=> Xanthosine 5'-phosphate + NADH + H+ (R01130, EC 1.1.1.205). Catalysed by IMP dehydrogenase: guaB (A265_00030).
Xanthosine 5'-phosphate <=> Xanthosine. Xanthosine 5'-phosphate + H2O <=> Xanthosine + Orthophosphate (R02719, EC 3.1.3.5). Catalysed by 5'/3'-nucleotidase: surE (A265_00329).
L-Asparagine <=> L-Aspartate. L-Asparagine + H2O <=> L-Aspartate + Ammonia (R00485, EC 3.5.1.1). Catalysed by L-asparaginase: ansA (A265_01478).
Sulfate <=> Adenylyl sulfate. ATP + Sulfate <=> Diphosphate + Adenylyl sulfate (R00529, EC 2.7.7.4). Catalysed by sulfate adenylyltransferase subunit 1: cysN (A265_01203); sulfate adenylyltransferase subunit 2: cysD (A265_01202).
Ethanol <=> Acetaldehyde. Ethanol + NAD+ <=> Acetaldehyde + NADH + H+ (R00754, EC 1.1.1.1). Catalysed by S-(hydroxymethyl)glutathione dehydrogenase / alcohol dehydrogenase: A265_01440; alcohol dehydrogenase, propanol-preferring: adhA (A265_00094); alcohol dehydrogenase: adhB (A265_01560).
5-Phosphoribosylamine <=> 5-Phospho-alpha-D-ribose 1-diphosphate. 5-Phosphoribosylamine + Diphosphate + L-Glutamate <=> L-Glutamine + 5-Phospho-alpha-D-ribose 1-diphosphate + H2O (R01072, EC 2.4.2.14). Catalysed by amidophosphoribosyltransferase: purF (A265_01599).
L-Leucine <=> 4-Methyl-2-oxopentanoate. L-Leucine + 2-Oxoglutarate <=> 4-Methyl-2-oxopentanoate + L-Glutamate (R01090, EC 2.6.1.42). Catalysed by branched-chain amino acid aminotransferase: ilvE, pabC.
Butanoyl-CoA <=> Crotonoyl-CoA. Butanoyl-CoA + FAD <=> FADH2 + Crotonoyl-CoA (R01175, EC 1.3.8.7). Catalysed by acyl-CoA dehydrogenase: A265_00788.
alpha-D-Glucose <=> beta-D-Glucose (R01602, EC 5.1.3.3). Catalysed by aldose 1-epimerase: A265_00420, A265_01769.
beta-D-Glucose <=> beta-D-Glucose 6-phosphate. ATP + beta-D-Glucose <=> ADP + beta-D-Glucose 6-phosphate (R01600, EC 2.7.1.2). Catalysed by glucokinase: glk.
Apo-[acyl-carrier protein] <=> Acyl-carrier protein. CoA + Apo-[acyl-carrier protein] <=> Adenosine 3',5'-bisphosphate + Acyl-carrier protein (R01625, EC 2.7.8.7). Catalysed by holo-[acyl-carrier protein] synthase: acpS (A265_01453).
alpha-D-Glucose <=> alpha-D-Glucose 6-phosphate. ATP + alpha-D-Glucose <=> ADP + alpha-D-Glucose 6-phosphate (R01786, EC 2.7.1.2). Catalysed by glucokinase: glk.
N-Acetylornithine <=> N-Acetyl-L-glutamate 5-semialdehyde. N-Acetylornithine + 2-Oxoglutarate <=> N-Acetyl-L-glutamate 5-semialdehyde + L-Glutamate (R02283, EC 2.6.1.11). Catalysed by acetylornithine/N-succinyldiaminopimelate aminotransferase: argD (A265_00856).
(S)-2-Methylbutanoyl-CoA <=> 2-Methylbut-2-enoyl-CoA. (S)-2-Methylbutanoyl-CoA + Acceptor <=> 2-Methylbut-2-enoyl-CoA + Reduced acceptor (R03172, EC 1.3.8.7). Catalysed by acyl-CoA dehydrogenase: A265_00788.
(S,S)-Butane-2,3-diol <=> (S)-Acetoin. (S,S)-Butane-2,3-diol + NAD+ <=> (S)-Acetoin + NADH + H+ (R03707, EC 1.1.1.76). Catalysed by meso-butanediol dehydrogenase / (S,S)-butanediol dehydrogenase / diacetyl reductase: cpnA.
5-Phosphoribosylamine <=> 5'-Phosphoribosylglycinamide. ATP + 5-Phosphoribosylamine + Glycine <=> ADP + Orthophosphate + 5'-Phosphoribosylglycinamide (R04144, EC 6.3.4.13). Catalysed by phosphoribosylamine---glycine ligase: purD (A265_00951).
5'-Phosphoribosylglycinamide <=> 5'-Phosphoribosyl-N-formylglycinamide. 10-Formyltetrahydrofolate + 5'-Phosphoribosylglycinamide <=> Tetrahydrofolate + 5'-Phosphoribosyl-N-formylglycinamide (R04325, EC 2.1.2.2). Catalysed by phosphoribosylglycinamide formyltransferase 1: purN (A265_00581).
5'-Phosphoribosyl-N-formylglycinamide <=> 2-(Formamido)-N1-(5'-phosphoribosyl)acetamidine. ATP + 5'-Phosphoribosyl-N-formylglycinamide + L-Glutamine + H2O <=> ADP + Orthophosphate + 2-(Formamido)-N1-(5'-phosphoribosyl)acetamidine + L-Glutamate (R04463, EC 6.3.5.3). Catalysed by phosphoribosylformylglycinamidine synthase subunit PurS: yexA (A265_01618); phosphoribosylformylglycinamidine synthase subunit PurQ / glutaminase: purQ; phosphoribosylformylglycinamidine synthase subunit PurL: purL (A265_00482).
2-(Formamido)-N1-(5'-phosphoribosyl)acetamidine <=> Aminoimidazole ribotide. ATP + 2-(Formamido)-N1-(5'-phosphoribosyl)acetamidine <=> ADP + Orthophosphate + Aminoimidazole ribotide (R04208, EC 6.3.3.1). Catalysed by phosphoribosylformylglycinamidine cyclo-ligase: purM (A265_00580).
Aminoimidazole ribotide <=> 5-Carboxyamino-1-(5-phospho-D-ribosyl)imidazole. ATP + Aminoimidazole ribotide + HCO3- <=> ADP + Orthophosphate + 5-Carboxyamino-1-(5-phospho-D-ribosyl)imidazole (R07404, EC 6.3.4.18). Catalysed by 5-(carboxyamino)imidazole ribonucleotide synthase: purK (A265_01708).
5-Carboxyamino-1-(5-phospho-D-ribosyl)imidazole <=> 1-(5-Phospho-D-ribosyl)-5-amino-4-imidazolecarboxylate (R07405, EC 5.4.99.18). Catalysed by 5-(carboxyamino)imidazole ribonucleotide mutase: purE (A265_01709).
1-(5-Phospho-D-ribosyl)-5-amino-4-imidazolecarboxylate <=> 1-(5'-Phosphoribosyl)-5-amino-4-(N-succinocarboxamide)-imidazole. ATP + 1-(5-Phospho-D-ribosyl)-5-amino-4-imidazolecarboxylate + L-Aspartate <=> ADP + Orthophosphate + 1-(5'-Phosphoribosyl)-5-amino-4-(N-succinocarboxamide)-imidazole (R04591, EC 6.3.2.6). Catalysed by phosphoribosylaminoimidazole-succinocarboxamide synthase: purC (A265_00271).
1-(5'-Phosphoribosyl)-5-amino-4-(N-succinocarboxamide)-imidazole <=> 1-(5'-Phosphoribosyl)-5-amino-4-imidazolecarboxamide. 1-(5'-Phosphoribosyl)-5-amino-4-(N-succinocarboxamide)-imidazole <=> Fumarate + 1-(5'-Phosphoribosyl)-5-amino-4-imidazolecarboxamide (R04559, EC 4.3.2.2). Catalysed by adenylosuccinate lyase: purB (A265_00623).
1-(5'-Phosphoribosyl)-5-amino-4-imidazolecarboxamide <=> 1-(5'-Phosphoribosyl)-5-formamido-4-imidazolecarboxamide. 10-Formyltetrahydrofolate + 1-(5'-Phosphoribosyl)-5-amino-4-imidazolecarboxamide <=> Tetrahydrofolate + 1-(5'-Phosphoribosyl)-5-formamido-4-imidazolecarboxamide (R04560, EC 2.1.2.3). Catalysed by phosphoribosylaminoimidazolecarboxamide formyltransferase / IMP cyclohydrolase: purH.
2-Octaprenyl-6-methoxy-1,4-benzoquinone <=> 2-Octaprenyl-3-methyl-6-methoxy-1,4-benzoquinone. 2-Octaprenyl-6-methoxy-1,4-benzoquinone + S-Adenosyl-L-methionine <=> 2-Octaprenyl-3-methyl-6-methoxy-1,4-benzoquinone + S-Adenosyl-L-homocysteine (R04990). Catalysed by demethylmenaquinone methyltransferase / 2-methoxy-6-polyprenyl-1,4-benzoquinol methylase: ubiE.
2-Octaprenyl-3-methyl-5-hydroxy-6-methoxy-1,4-benzoquinone <=> Ubiquinone-8. 2-Octaprenyl-3-methyl-5-hydroxy-6-methoxy-1,4-benzoquinone + S-Adenosyl-L-methionine <=> Ubiquinone-8 + S-Adenosyl-L-homocysteine (R05614, EC 2.1.1.64). Catalysed by 2-polyprenyl-6-hydroxyphenyl methylase / 3-demethylubiquinone-9 3-methyltransferase: ubiG.
Diplopterol <=> Squalene. Squalene + H2O <=> Diplopterol (R07323, EC 4.2.1.129). Catalysed by squalene-hopene/tetraprenyl-beta-curcumene cyclase: A265_00434, A265_01607.
meso-2,3-Butanediol <=> (R)-Acetoin. meso-2,3-Butanediol + NAD+ <=> (R)-Acetoin + NADH + H+ (R10505, EC 1.1.1.-). Catalysed by meso-butanediol dehydrogenase / (S,S)-butanediol dehydrogenase / diacetyl reductase: cpnA.
UDP-glucose <=> D-Glucose 1-phosphate. UTP + D-Glucose 1-phosphate <=> Diphosphate + UDP-glucose (R00289, EC 2.7.7.9). Catalysed by UTP--glucose-1-phosphate uridylyltransferase: gtaB (A265_01403).
D-Fructose <=> D-Fructose 6-phosphate. ATP + D-Fructose <=> ADP + D-Fructose 6-phosphate (R00760, EC 2.7.1.4). Catalysed by fructokinase: gmuE (A265_01443).
Sucrose <=> D-Fructose. Sucrose + H2O <=> D-Fructose + D-Glucose (R00801, EC 3.2.1.26). Catalysed by beta-fructofuranosidase: sacA (A265_00368).
Enzyme N6-(dihydrolipoyl)lysine + NAD+ <=> Enzyme N6-(lipoyl)lysine + NADH + H+ (R07618, EC 1.8.1.4). Catalysed by dihydrolipoyl dehydrogenase: lpd.

[Other genes on the map]
pdc (A265_01761): Pyruvate decarboxylase [K01568; EC 4.1.1.1]
plsX (A265_01272): Phosphate acyltransferase [K03621; EC 2.3.1.274]
A265_01753: N-carbamoyl-D-amino acid hydrolase [K12251; EC 3.5.1.53]

[Modules complete in this genome]
Valine/isoleucine biosynthesis, pyruvate => valine / 2-oxobutanoate => isoleucine (M00019)
Cysteine biosynthesis, serine => cysteine (M00021)
Shikimate pathway, phosphoenolpyruvate + erythrose-4P => chorismate (M00022)
Tryptophan biosynthesis, chorismate => tryptophan (M00023)
Phenylalanine biosynthesis, chorismate => phenylpyruvate => phenylalanine (M00024)
Histidine biosynthesis, PRPP => histidine (M00026)
Tyrosine biosynthesis, chorismate => arogenate => tyrosine (M00040)
Threonine biosynthesis, aspartate => homoserine => threonine (M00018)
Leucine biosynthesis, 2-oxoisovalerate => 2-oxoisocaproate (M00432)
